Carbohydrate Metabolism in an organism or community that the file does not name
Subsystem of P3_A10 (Mvgnu/glyclact), a genome-scale metabolic model of an organism or community that the file does not name. It holds 13 reactions and 10 genes.
The model file names no subsystems; reactions are grouped by the subsystem or pathway that their identifiers have in BiGG, VMH, KEGG or MetaCyc, so a group may be only a fragment of its pathway.

1. Acetate CoA ligase AMP-forming (ACOAM)
   Acetate + ATP -> Acetyl adenylate + Diphosphate  (cytosol)
   Genes: HBJIPAMK_05114

2. Acetyl adenylate CoA ligase AMP-forming (AACLAM)
   Acetyl adenylate + Coenzyme A <-> Acetyl-CoA + AMP  (cytosol)
   Genes: HBJIPAMK_05114

3. N-acetyl-D-mannosamine kinase (AMANK_1)
   N-Acetyl-D-mannosamine + ATP -> N-Acetyl-D-mannosamine 6-phosphate + ADP + H+  (cytosol)
   Genes: HBJIPAMK_04675

4. Catechol oxygen 2 3-oxidoreductasedecyclizing (CO23OC)
   Catechol + O2 -> 2-Hydroxymuconate semialdehyde  (cytosol)
   Genes: HBJIPAMK_04744

5. Alpha-D-Glucose 1-epimerase (GLCE)
   D-Glucose <-> Beta-D-Glucose  (cytosol)

6. ATP D-glucose 6-phosphotransferase (GLCBPP)
   ATP + Beta-D-Glucose -> ADP + Beta D glucose 6 phosphate + H+  (cytosol)
   Genes: HBJIPAMK_05367

7. Gluconokinase (GNK_1)
   ATP + D-Gluconate -> 6-Phospho-D-gluconate + ADP + H+  (cytosol)
   Genes: HBJIPAMK_05767

8. Hexokinase (D-glucose:ATP) (HEX1_1)
   ATP + D-Glucose -> ADP + D-Glucose 6-phosphate + H+  (cytosol)
   Genes: HBJIPAMK_05367

9. Hexokinase (D-fructose:ATP) (HEX7_1)
   ATP + D-Fructose -> ADP + D-Fructose 6-phosphate + H+  (cytosol)
   Genes: HBJIPAMK_00715

10. Arabino-3-hexulose-6-P Isomerase (AH6PI)
   D-Fructose 6-phosphate -> Arabino-3-hexulose-6-P  (cytosol)
   Genes: HBJIPAMK_05755
   MetaNetX MNXR95621

11. Ribulose-5-P Synthetase (RU5PS)
   Arabino-3-hexulose-6-P -> Formaldehyde + D-Ribulose 5-phosphate  (cytosol)
   Genes: HBJIPAMK_00940
   MetaNetX MNXR104115

12. NAD synthase (nh3) (NADS1_1)
   ATP + Deamino-NAD+ + Ammonium -> AMP + Nicotinamide adenine dinucleotide + Diphosphate + H+  (cytosol)
   Genes: HBJIPAMK_05733

13. Phosphoglycolate phosphatase (PGLYCP_1)
   2-Phosphoglycolate + H2O -> Glycolate + Phosphate  (cytosol)
   Genes: HBJIPAMK_04293